One subsystem of AGORA2 Streptococcus pasteurianus 651 SPAS 0 477 18720, a genome-scale metabolic model of Streptococcus pasteurianus 651 SPAS 0 477 18720, version 2.01: 11 reactions and 10 genes.

1. adenylsuccinate lyase, EC 4.3.2.2
   N6-(1,2-Dicarboxyethyl)-AMP ⇌ AMP + Fumarate  (cytosol)
   Genes: ADI20_RS08345

2. adenylosuccinate lyase, EC 4.3.2.2
   (S)-2-[5-Amino-1-(5-phospho-D-ribosyl)imidazole-4-carboxamido]succinate ⇌ 5-Amino-1-(5-Phospho-D-ribosyl)imidazole-4-carboxamide + Fumarate  (cytosol)
   Genes: ADI20_RS08345

3. Phosphoribosylaminoimidazolecarboxamide Formyltransferase, EC 2.1.2.3
   10-Formyltetrahydrofolate + 5-Amino-1-(5-Phospho-D-ribosyl)imidazole-4-carboxamide ⇌ 5-Formamido-1-(5-phospho-D-ribosyl)imidazole-4-carboxamide + 5,6,7,8-Tetrahydrofolate  (cytosol)
   Genes: ADI20_RS08380 and ADI20_RS08380

4. IMP Cyclohydrolase, EC 2.1.2.3, 3.5.4.10
   H2O + IMP ⇌ 5-Formamido-1-(5-phospho-D-ribosyl)imidazole-4-carboxamide  (cytosol)
   Genes: ADI20_RS08380 and ADI20_RS08380

5. Glutamine Phosphoribosyldiphosphate Amidotransferase, EC 2.4.2.14
   L-glutamine + H2O + 5-Phospho-alpha-D-ribose 1-diphosphate → L-glutamate + Diphosphate + 5-Phospho-beta-D-ribosylamine  (cytosol)
   Genes: ADI20_RS08400

6. phosphoribosylglycinamide synthetase, EC 6.3.4.13
   ATP + Glycine + 5-Phospho-beta-D-ribosylamine → ADP + N1-(5-Phospho-D-ribosyl)glycinamide + H+ + phosphate  (cytosol)
   Genes: ADI20_RS08370

7. phosphoribosylglycinamide formyltransferase, irreversible, EC 2.1.2.2
   10-Formyltetrahydrofolate + N1-(5-Phospho-D-ribosyl)glycinamide → N2-Formyl-N1-(5-phospho-D-ribosyl)glycinamide + H+ + 5,6,7,8-Tetrahydrofolate  (cytosol)
   Genes: ADI20_RS08390

8. Phosphoribosylformylglycinamidine Synthase, EC 6.3.5.3
   ATP + N2-Formyl-N1-(5-phospho-D-ribosyl)glycinamide + L-glutamine + H2O → ADP + 2-(Formamido)-N1-(5-phospho-D-ribosyl)acetamidine + L-glutamate + H+ + phosphate  (cytosol)
   Genes: ADI20_RS08405 and unknown gene and ADI20_RS08405

9. phosphoribosylaminoimidazole synthase, EC 6.3.3.1
   ATP + 2-(Formamido)-N1-(5-phospho-D-ribosyl)acetamidine → ADP + 5-amino-1-(5-phospho-D-ribosyl)imidazole + 2 H+ + phosphate  (cytosol)
   Genes: ADI20_RS08395

10. Phosphoribosylaminoimidazole carboxylase, EC 4.1.1.21
   5-amino-1-(5-phospho-D-ribosyl)imidazole + ATP + Bicarbonate → 5-amino-1-(5-phospho-D-ribosyl)imidazole-4-carboxylate + ADP + H+ + phosphate  (cytosol)
   Genes: ADI20_RS08355 and ADI20_RS08360

11. phosphoribosylaminoimidazolesuccinocarboxamide synthase, EC 6.3.2.6
   5-amino-1-(5-phospho-D-ribosyl)imidazole-4-carboxylate + L-aspartate + ATP → (S)-2-[5-Amino-1-(5-phospho-D-ribosyl)imidazole-4-carboxamido]succinate + ADP + H+ + phosphate  (cytosol)
   Genes: ADI20_RS08410

Genes: ADI20_RS08345, ADI20_RS08380, ADI20_RS08355, ADI20_RS08360, ADI20_RS08390, ADI20_RS08400, ADI20_RS08370, ADI20_RS08395, ADI20_RS08410, ADI20_RS08405

Subsystem: Purine synthesis